One subsystem of SRR9206427.asm1 (Gibbons-Lab/2021_microbiome_course_data), a genome-scale metabolic model of an organism or community that the file does not name: 45 reactions and 17 genes.
The model file names no subsystems; reactions are grouped by the subsystem or pathway that their identifiers have in BiGG, VMH, KEGG or MetaCyc, so a group may be only a fragment of its pathway.

1. Adenylate kinase (Inorganic triphosphate), EC 2.7.4.3
   AMP + Inorganic triphosphate ⇌ ADP + Diphosphate  (cytosol)
   Genes: k141_456_13
   MetaNetX MNXR95451

2. Adenylate kinase (Inorganic triphosphate)
   AMP + Inorganic triphosphate ⇌ ADP + Diphosphate  (cytosol)
   Genes: k141_456_13

3. NCAIR synthetase and NCAIR mutase
   5-amino-1-(5-phospho-D-ribosyl)imidazole + ATP + Bicarbonate → 5-amino-1-(5-phospho-D-ribosyl)imidazole-4-carboxylate + ADP + H+ + Phosphate  (cytosol)
   Genes: k141_266_28

4. Aspartate carbamoyltransferase
   L-Aspartate + Carbamoyl phosphate → N-Carbamoyl-L-aspartate + H+ + Phosphate  (cytosol)
   Genes: k141_334_5

5. ATP pyridoxal 5'-phosphotransferase
   ATP + Pyridoxamine → ADP + Pyridoxamine 5'-phosphate + H+  (cytosol)
   Genes: k141_334_83

6. DTTP cytidine 5'-phosphotransferase
   Cytidine + DTTP ⇌ CMP + DTDP + H+  (cytosol)
   Genes: k141_216_64

7. CMP deaminase, EC 3.5.4.12
   CMP + H2O + H+ → Ammonium + UMP  (cytosol)
   Genes: k141_420_149 or k141_479_10
   MetaNetX MNXR96803

8. CTP synthase  NH3, EC 6.3.4.2
   ATP + Ammonium + UTP → ADP + CTP + 2 H+ + Phosphate  (cytosol)
   Genes: k141_77_191
   Rhea 16597, 16598; KEGG R00571; MetaNetX MNXR96944

9. Cytidine kinase (ATP)
   ATP + Cytidine → ADP + CMP + H+  (cytosol)
   Genes: k141_216_64

10. Cytidine kinase (GTP)
   Cytidine + GTP → CMP + GDP + H+  (cytosol)
   Genes: k141_216_64

11. Cytidylate kinase (dCMP,dGTP)
   Cytidine + DGTP ⇌ CMP + DGDP + H+  (cytosol)
   Genes: k141_216_64

12. DATP cytidine 5'-phosphotransferase
   Cytidine + DATP → CMP + DADP + H+  (cytosol)
   Genes: k141_216_64

13. DATP uridine 5'-phosphotransferase
   DATP + Uridine → DADP + UMP + H+  (cytosol)
   Genes: k141_216_64

14. DCTP cytidine 5'-phosphotransferase
   Cytidine + DCTP → CMP + DCDP + H+  (cytosol)
   Genes: k141_216_64

15. DGTP uridine 5'-phosphotransferase
   DGTP + Uridine → DGDP + UMP + H+  (cytosol)
   Genes: k141_216_64

16. Dihydoorotic acid dehydrogenase NAD
   (S)-Dihydroorotate + NAD+ → H+ + NADH + Orotate  (cytosol)
   Genes: k141_429_13 and k141_429_14

17. Deoxyribokinase
   ATP + Deoxyribose → 2-Deoxy-D-ribose 5-phosphate + ADP + H+  (cytosol)
   Genes: k141_379_37

18. DTTP uridine 5'-phosphotransferase
   DTTP + Uridine → DTDP + UMP + H+  (cytosol)
   Genes: k141_216_64

19. DUTP cytidine 5'-phosphotransferase
   Cytidine + DUTP → CMP + DUDP + H+  (cytosol)
   Genes: k141_216_64

20. DUTP uridine 5'-phosphotransferase
   DUTP + Uridine → DUDP + UMP + H+  (cytosol)
   Genes: k141_216_64

21. Glutamyl-tRNA synthetase
   ATP + L-Glutamate + TRNA (Glu) → AMP + L-Glutamyl-tRNA(Glu) + Diphosphate  (cytosol)
   Genes: k141_380_25

22. Nucleoside triphosphate pyrophosphorylase (ditp)
   DITP(4-) + H2O → DIMP C10H12N4O7P + Diphosphate + H+  (cytosol)
   Genes: k141_178_38

23. Nucleoside triphosphate pyrophosphorylase (xtp)
   H2O + XTP → Diphosphate + Xanthosine 5'-phosphate + H+  (cytosol)
   Genes: k141_178_38

24. Nucleoside triphosphate pyrophosphorylase (dgtp)
   DGTP + H2O → DGMP + Diphosphate + H+  (cytosol)
   Genes: k141_178_38

25. Nucleoside triphosphate pyrophosphorylase (gtp)
   GTP + H2O → GMP + Diphosphate + H+  (cytosol)
   Genes: k141_178_38

26. Nucleoside triphosphate pyrophosphorylase (utp)
   H2O + UTP → Diphosphate + UMP + H+  (cytosol)
   Genes: k141_178_38

27. Nucleoside triphosphate pyrophosphorylase (itp)
   H2O + ITP → IMP + Diphosphate + H+  (cytosol)
   Genes: k141_178_38

28. Purine-nucleoside phosphorylase (Adenosine)
   Adenosine + Phosphate ⇌ Adenine + Alpha-D-Ribose 1-phosphate  (cytosol)
   Genes: k141_179_203

29. Purine-nucleoside phosphorylase (Deoxyadenosine)
   Deoxyadenosine + Phosphate ⇌ 2-Deoxy-D-ribose 1-phosphate + Adenine  (cytosol)
   Genes: k141_179_203

30. Deoxyuridine phosphorylase
   Deoxyuridine + Phosphate ⇌ 2-Deoxy-D-ribose 1-phosphate + Uracil  (cytosol)
   Genes: k141_179_203

31. Purine-nucleoside phosphorylase (Deoxyguanosine)
   Deoxyguanosine + Phosphate ⇌ 2-Deoxy-D-ribose 1-phosphate + Guanine  (cytosol)
   Genes: k141_179_203

32. Purine-nucleoside phosphorylase (Deoxyinosine)
   Deoxyinosine + Phosphate ⇌ 2-Deoxy-D-ribose 1-phosphate + Hypoxanthine  (cytosol)
   Genes: k141_179_203

33. Purine-nucleoside phosphorylase (Inosine)
   Inosine + Phosphate ⇌ Hypoxanthine + Alpha-D-Ribose 1-phosphate  (cytosol)
   Genes: k141_179_203

34. Purine-nucleoside phosphorylase (Xanthosine)
   Phosphate + Xanthosine ⇌ Alpha-D-Ribose 1-phosphate + Xanthine  (cytosol)
   Genes: k141_179_203

35. Purine-nucleoside phosphorylase (Guanosine)
   Guanosine + Phosphate → Guanine + Alpha-D-Ribose 1-phosphate  (cytosol)
   Genes: k141_179_203

36. Thymidine kinase (ATP:thymidine)
   ATP + Thymidine → ADP + DTMP + H+  (cytosol)
   Genes: k141_303_40

37. UTP cytidine 5'-phosphotransferase
   Cytidine + UTP → CMP + UDP + H+  (cytosol)
   Genes: k141_216_64

38. DCTP uridine 5'-phosphotransferase
   DCTP + Uridine → DCDP + UMP + H+  (cytosol)
   Genes: k141_216_64

39. UTP uridine 5'-phosphotransferase
   Uridine + UTP → UDP + UMP + H+  (cytosol)
   Genes: k141_216_64

40. Uridine kinase (ATP:Uridine)
   ATP + Uridine → ADP + UMP + H+  (cytosol)
   Genes: k141_216_64

41. Uridine kinase (GTP:Uridine)
   GTP + Uridine → GDP + UMP + H+  (cytosol)
   Genes: k141_216_64

42. Uridine kinase (ITP:Uridine)
   ITP + Uridine → IDP + UMP + H+  (cytosol)
   Genes: k141_216_64

43. ITP cytidine 5'-phosphotransferase
   Cytidine + ITP → CMP + IDP + H+  (cytosol)
   Genes: k141_475_161

44. Deoxyuridine kinase (ATP:Deoxyuridine)
   ATP + Deoxyuridine → ADP + DUMP + H+  (cytosol)
   Genes: k141_303_40

45. 5'-nucleotidase (dUMP)
   DUMP + H2O → Deoxyuridine + Phosphate  (cytosol)
   Genes: k141_266_7 or k141_303_40

Genes: k141_456_13, k141_266_28, k141_334_5, k141_334_83, k141_216_64, k141_420_149, k141_479_10, k141_77_191, k141_429_13, k141_429_14, k141_379_37, k141_303_40, k141_179_203, k141_380_25, k141_266_7, k141_178_38, k141_475_161

Subsystem: Nucleotide Metabolism